One subsystem of AGORA2 Acinetobacter lwoffii NIPH 478, a genome-scale metabolic model of Acinetobacter lwoffii NIPH 478, version 2.01: 36 reactions and 52 genes.

1. 3-hydroxyisobutyryl-CoA hydrolase, EC 3.1.2.4
   (S)-3-Hydroxyisobutyryl-CoA + H2O -> 3-hydroxy-2-methylpropanoate + CoA + H+  (cytosol)
   Genes: (F923_RS03880 or F923_RS05460) or (F923_RS05460 or F923_RS03880)
   MetaNetX MNXR32754

2. 3 hydroxyisobutyrate dehydrogenase, EC 1.1.1.31
   3-hydroxy-2-methylpropanoate + NAD+ -> 2-methyl-3-oxopropanoate + H+ + NADH  (cytosol)
   Genes: (WP_005106966.1 or F923_RS05440 or F923_RS07795 or F923_RS04515) or (F923_RS01275 or F923_RS11580 or F923_RS04245 or F923_RS05335) or (F923_RS07795 or F923_RS04515 or WP_005106966.1 or F923_RS05440)
   MetaNetX MNXR2960

3. methylmalonate-semialdehyde dehydrogenase, EC 1.2.1.27
   2-methyl-3-oxopropanoate + CoA + NAD+ -> CO2 + NADH + Propanoyl-CoA  (cytosol)
   Genes: F923_RS05435
   MetaNetX MNXR3609

4. acyl-CoA dehydrogenase (Isobutiryl-CoA), EC 1.3.8.1
   2 isobutyryl-CoA(4-) + O2 -> 2 2-Methylprop-2-enoyl-CoA + 2 H2O  (cytosol)
   Genes: F923_RS05450 or F923_RS05285 or F923_RS04250 or F923_RS04650
   MetaNetX MNXR428

5. L-2-aminohexanedioate:L-cysteine:L-valine ligase (AMP-forming, valine-inverting)
   L-2-aminoadipate(1-) + 3 ATP + L-cysteine + H2O + L-valine <-> 3 AMP + delta(L-2-Aminoadipyl)-L-cysteinyl-D-valine + 3 H+ + 3 Diphosphate  (cytosol)
   Genes: WP_005108156.1

6. dihydroxy-acid dehydratase (2,3-dihydroxy-3-methylbutanoate), EC 4.2.1.9
   (R)-2,3-Dihydroxy-3-methylbutanoate -> 3-methyl-2-oxobutanoate + H2O  (cytosol)
   Genes: 1217668.3.2553.peg or 1217668.3.2554.peg
   MetaNetX MNXR68691

7. 3-methyl-2-oxobutanoate synthase, EC 2.3.3.13, 4.1.3.12
   3-Carboxy-3-hydroxy-4-methylpentanoate + CoA + H+ <-> 3-methyl-2-oxobutanoate + Acetyl-CoA + H2O  (cytosol)
   Genes: 1217668.3.2123.peg
   MetaNetX MNXR3135

8. Valine Transaminase, EC 2.6.1.42, 2.6.1.6
   2-Oxoglutarate + L-valine <-> 3-methyl-2-oxobutanoate + L-glutamate  (cytosol)
   Genes: 1217668.3.2049_18.peg
   KEGG R01214; MetaNetX MNXR96230

9. Isoleucine Transaminase, EC 2.6.1.42
   2-Oxoglutarate + L-isoleucine <-> 3-methyl-2-oxopentanoate + L-glutamate  (cytosol)
   Genes: 1217668.3.2049_18.peg
   Rhea 24804; KEGG R02199; MetaNetX MNXR96228

10. 2-oxoisovalerate dehydrogenase (acylating; 3-methyl-2-oxopentanoate), EC 1.2.1.25
   3-methyl-2-oxopentanoate + CoA + NAD+ -> 2-methylbutanoyl-CoA(4-) + CO2 + NADH  (cytosol)
   MetaNetX MNXR79602

11. (S)-2-methylbutanoyl-CoA:oxygen 2,3-oxidoreductase, EC 1.3.8.1
   2 2-methylbutanoyl-CoA(4-) + O2 -> 2 2-methylcrotonoyl-CoA(4-) + 2 H2O  (cytosol)
   Genes: (F923_RS07785 or F923_RS14790 or F923_RS04775 or F923_RS05415 or F923_RS03335) or (F923_RS05450 or F923_RS05285 or F923_RS04250 or F923_RS04650)
   MetaNetX MNXR79601

12. Leucine Transaminase, EC 2.6.1.42, 2.6.1.6, 2.6.1.67
   2-Oxoglutarate + L-leucine <-> 4-methyl-2-oxopentanoate + L-glutamate  (cytosol)
   Genes: 1217668.3.2049_18.peg
   Rhea 18324; KEGG R01090; MetaNetX MNXR96229

13. 2-oxoisovalerate dehydrogenase (acylating; 4-methyl-2-oxopentaoate), EC 1.2.1.25
   4-methyl-2-oxopentanoate + CoA + NAD+ <-> CO2 + Isovaleryl-CoA + NADH  (cytosol)
   MetaNetX MNXR3955

14. 3-Methylbutanoyl-CoA:(acceptor) 2,3-oxidoreductase, EC 1.3.8.4
   FAD + Isovaleryl-CoA <-> 3-methylbut-2-enoyl-CoA(4-) + FADH2  (cytosol)
   Genes: F923_RS07300
   MetaNetX MNXR81484

15. Methylcrotonyl-CoA carboxylase, EC 6.4.1.4
   3-methylbut-2-enoyl-CoA(4-) + ATP + Bicarbonate <-> trans-3-methylglutaconyl-CoA(5-) + ADP + H+ + phosphate  (cytosol)
   Genes: F923_RS07315 or (F923_RS07305 and unknown gene)
   MetaNetX MNXR3438

16. (S)-3-Hydroxy-3-methylglutaryl-CoA hydro-lyase, EC 4.2.1.18
   Hydroxymethylglutaryl-CoA <-> trans-3-methylglutaconyl-CoA(5-) + H2O  (cytosol)
   Genes: F923_RS07310 or F923_RS07310
   MetaNetX MNXR3519

17. (2R,3S)-3-methylmalate:NAD+ oxidoreductase
   D-erythro-3-Methylmalate + NAD+ -> 2-Oxobutanoate + CO2 + NADH  (cytosol)
   Genes: 1217668.3.2176.peg

18. (S)-2-Aceto-2-hydroxybutanoate pyruvate-lyase (carboxylating), EC 2.2.1.6
   2-Oxobutanoate + Hydroxy ethyl Thiamin diphosphate <-> (S)-2-Aceto-2-hydroxybutanoate + Thiamine diphosphate  (cytosol)
   Genes: 1217668.3.2083_7.peg or 1217668.3.2084_6.peg
   MetaNetX MNXR79679

19. (S)-2-Aceto-2-hydroxybutanoate isomerase, EC 1.1.1.86, 5.4.99.3
   (S)-2-Aceto-2-hydroxybutanoate <-> (R)-3-Hydroxy-3-methyl-2-oxopentanoate  (cytosol)
   Genes: (WP_004278368.1 or F923_RS10415) or (F923_RS10415 or WP_004278368.1)
   MetaNetX MNXR76597

20. (R)-2,3-Dihydroxy-3-methylpentanoate:NADP+ oxidoreductase, EC 1.1.1.86
   (R)-2,3-Dihydroxy-3-methylpentanoate + NADP+ <-> (R)-3-Hydroxy-3-methyl-2-oxopentanoate + H+ + NADPH  (cytosol)
   Genes: (F923_RS10415 or WP_004278368.1) or (F923_RS10415 or WP_004278368.1)
   MetaNetX MNXR83171

21. ketol-acid reductoisomerase (2-Acetolactate), EC 1.1.1.86
   (S)-2-Aceto-2-hydroxybutanoate + H+ + NADPH <-> (R)-2,3-Dihydroxy-3-methylpentanoate + NADP+  (cytosol)
   Genes: 1217668.3.2082.peg

22. Dihydroxy-acid dehydratase (2,3-dihydroxy-3-methylpentanoate), EC 4.2.1.9
   (R)-2,3-Dihydroxy-3-methylpentanoate -> 3-methyl-2-oxopentanoate + H2O  (cytosol)
   Genes: 1217668.3.2553.peg or 1217668.3.2554.peg
   MetaNetX MNXR79704

23. pyruvatethiamin diphosphate acetaldehydetransferase, EC 2.2.1.6
   H+ + Pyruvate + Thiamine diphosphate -> CO2 + Hydroxy ethyl Thiamin diphosphate  (cytosol)
   Genes: ((F923_RS10420 or ilvN [WP_004278369.1]) and F923_RS10425) or F923_RS11950
   MetaNetX MNXR73600

24. 2-Acetolactate pyruvate-lyase (carboxylating), EC 2.2.1.6
   (S)-2-Acetolactate + Thiamine diphosphate <-> Hydroxy ethyl Thiamin diphosphate + Pyruvate  (cytosol)
   Genes: 1217668.3.2083_7.peg or 1217668.3.2084_6.peg
   MetaNetX MNXR70454

25. Lipoamide synthase, EC 1.2.4.1
   S-Acetyldihydrolipoamide + Thiamine diphosphate -> Hydroxy ethyl Thiamin diphosphate + lipoamide  (cytosol)
   Genes: F923_RS11950
   MetaNetX MNXR79609

26. 3-isopropylmalate dehydrogenase (EC 1.1.1.85)
   3-Carboxy-2-hydroxy-4-methylpentanoate + NAD+ <-> 3-Carboxy-4-methyl-2-oxopentanoate + H+ + NADH  (cytosol)
   Genes: 1217668.3.2176.peg
   MetaNetX MNXR3132

27. 2-Oxo-4-methyl-3-carboxypentanoate decarboxylation, EC 1.1.1.85
   3-Carboxy-4-methyl-2-oxopentanoate + H+ -> 4-methyl-2-oxopentanoate + CO2  (cytosol)
   MetaNetX MNXR3962

28. 3-isopropylmalate dehydratase, EC 4.2.1.33
   3-Carboxy-2-hydroxy-4-methylpentanoate <-> 2-Isopropylmaleate + H2O  (cytosol)
   Genes: 1217668.3.2178_16.peg or 1217668.3.2179_15.peg
   MetaNetX MNXR3134

29. 2-isopropylmalate hydratase, EC 4.2.1.33
   2-Isopropylmaleate + H2O <-> 3-Carboxy-3-hydroxy-4-methylpentanoate  (cytosol)
   Genes: 1217668.3.2178_16.peg or 1217668.3.2179_15.peg
   MetaNetX MNXR3133

30. ketol-acid reductoisomerase (2,3-dihydroxy-3-methylbutanoate), EC 1.1.1.86
   (R)-2,3-Dihydroxy-3-methylbutanoate + NADP+ <-> (S)-2-Acetolactate + H+ + NADPH  (cytosol)
   Genes: 1217668.3.2082.peg
   MetaNetX MNXR69294

31. (S)-2-Acetolactate isomerase, EC 5.4.99.3, 1.1.1.86
   (S)-2-Acetolactate <-> 2-Oxo-3-hydroxyisovalerate  (cytosol)
   Genes: 1217668.3.2082.peg
   MetaNetX MNXR74397

32. ketol-acid reductoisomerase (2,3-dihydroxy-3-methylbutanoate), EC 1.1.1.86
   (R)-2,3-Dihydroxy-3-methylbutanoate + NADP+ <-> 2-Oxo-3-hydroxyisovalerate + H+ + NADPH  (cytosol)
   Genes: 1217668.3.2082.peg
   MetaNetX MNXR74267

33. 2-Methylacetyl-CoA thiolase, EC 2.3.1.16
   2-methylacetoacetyl-CoA(4-) + CoA -> Acetyl-CoA + Propanoyl-CoA  (cytosol)
   Genes: F923_RS01280 or F923_RS11585 or F923_RS04935 or F923_RS04045 or F923_RS01310 or F923_RS09725
   MetaNetX MNXR342

34. (2R,3S)-2-methylmalyl-CoA hydro-lyase (2-methylfumaryl-CoA-forming)
   L-erythro-3-Methylmalyl-CoA <-> H2O + H+ + Mesaconyl-CoA  (cytosol)
   Genes: F923_RS02905 or F923_RS05360 or F923_RS05455 or WP_035335099.1 or F923_RS11580 or F923_RS00975

35. methylmalonate-semialdehyde dehydrogenase (malonic semialdehyde), EC 1.2.1.27
   CoA + 3-oxopropanoate + NAD+ -> Acetyl-CoA + CO2 + NADH  (cytosol)
   Genes: F923_RS05435
   MetaNetX MNXR3607

36. 3-oxoacid CoA-transferase (Succinyl-CoA: acetoacetate), EC 2.8.3.5
   Acetoacetate + Succinyl-CoA -> Acetoacetyl-CoA + Succinate  (cytosol)

Subsystem: Valine, leucine, and isoleucine metabolism